Glycerophospholipid metabolism in Escherichia coli P0299917 2 (part 2 of 2)
Subsystem of AGORA2 Escherichia coli P0299917 2, a genome-scale metabolic model of Escherichia coli P0299917 2, version 2.01. It holds 190 reactions and 28 genes.

98. anteisoheptadecanoyl-CDPdiacylglycerolsn-glycerol-3-phosphate 3-phosphatidyltransferase, EC 2.7.8.5
   CDP-1,2-dianteisoheptadecanoylglycerol (14-methyl-hexadecanoyl, anteiso-C17) + Glycerol 3-phosphate => CMP + H+ + Phosphatidylglycerophosphate (14-methyl-hexadecanoyl, anteiso-C17)  (cytosol)
   Genes: ECP02999172_RS08620 or ECP02999172_RS11550

99. anteisoheptadecanoyl-Phosphatidylglycerophosphate phosphohydrolase, EC 3.1.3.27
   H2O + Phosphatidylglycerophosphate (14-methyl-hexadecanoyl, anteiso-C17) => Phosphatidylglycerol (14-methyl-hexadecanoyl, anteiso-C17) + phosphate  (cytosol)
   Genes: ECP02999172_RS02400 or ECP02999172_RS08025

100. anteisoheptadecanoyl-CDPdiacylglycerol-serine O-phosphatidyltransferase, EC 2.7.8.8
   CDP-1,2-dianteisoheptadecanoylglycerol (14-methyl-hexadecanoyl, anteiso-C17) + L-serine => CMP + H+ + Phosphatidylserine (14-methyl-hexadecanoyl, anteiso-C17)  (cytosol)
   Genes: ECP02999172_RS14910

101. anteisoheptadecanoyl-phosphatidylserine decarboxylase, EC 4.1.1.65
   H+ + Phosphatidylserine (14-methyl-hexadecanoyl, anteiso-C17) => CO2 + Phosphatidylethanolamine (14-methyl-hexadecanoyl, anteiso-C17)  (cytosol)
   Genes: ECP02999172_RS23640

102. isotetradecanoyl-glycerol-3-phosphate O-acyltransferase, EC 2.3.1.15
   Glycerol 3-phosphate + H+ + fa1coa,Iso-C14:0 CoA Isotetradecanoyl-CoA => 1-isotetradecanoyl-sn-glycerol 3-phosphate (12-methyl-tridecanoyl, iso-C14) + CoA  (cytosol)
   Genes: ECP02999172_RS23035 or (ECP02999172_RS17565 and ECP02999172_RS07145)

103. isotetradecanoyl-1-acylglycerol-3-phosphate O-acyltransferase, EC 2.3.1.51
   1-isotetradecanoyl-sn-glycerol 3-phosphate (12-methyl-tridecanoyl, iso-C14) + fa1coa,Iso-C14:0 CoA Isotetradecanoyl-CoA => CoA + H+ + 1,2-diisotetradecanoyl-sn-glycerol 3-phosphate (12-methyl-tridecanoyl, iso-C14)  (cytosol)
   Genes: ECP02999172_RS17325

104. isotetradecanoyl-phosphatidate cytidylyltransferase, EC 2.7.7.41
   CTP + H+ + 1,2-diisotetradecanoyl-sn-glycerol 3-phosphate (12-methyl-tridecanoyl, iso-C14) => CDP-1,2-diisotetradecanoylglycerol (12-methyl-tridecanoyl, iso-C14) + Diphosphate  (cytosol)
   Genes: ECP02999172_RS00865 or ECP02999172_RS08625

105. isotetradecanoyl-CDPdiacylglycerolsn-glycerol-3-phosphate 3-phosphatidyltransferase, EC 2.7.8.5
   CDP-1,2-diisotetradecanoylglycerol (12-methyl-tridecanoyl, iso-C14) + Glycerol 3-phosphate => CMP + H+ + Phosphatidylglycerophosphate (12-methyltridecanoyl, iso-C14)  (cytosol)
   Genes: ECP02999172_RS11550 or ECP02999172_RS08620

106. isotetradecanoyl-Phosphatidylglycerophosphate phosphohydrolase, EC 3.1.3.27
   H2O + Phosphatidylglycerophosphate (12-methyltridecanoyl, iso-C14) => Phosphatidylglycerol (12-methyltridecanoyl, iso-C14) + phosphate  (cytosol)
   Genes: ECP02999172_RS02400 or ECP02999172_RS08025

107. isotetradecanoyl-CDPdiacylglycerol-serine O-phosphatidyltransferase, EC 2.7.8.8
   CDP-1,2-diisotetradecanoylglycerol (12-methyl-tridecanoyl, iso-C14) + L-serine => CMP + H+ + Phosphatidylserine (12-methyl-tridecanoyl, iso-C14)  (cytosol)
   Genes: ECP02999172_RS14910

108. isotetradecanoyl-phosphatidylserine decarboxylase, EC 4.1.1.65
   H+ + Phosphatidylserine (12-methyl-tridecanoyl, iso-C14) => CO2 + Phosphatidylethanolamine (12-methyl-tridecanoyl, iso-C14)  (cytosol)
   Genes: ECP02999172_RS23640

109. isopentadecanoyl-glycerol-3-phosphate O-acyltransferase, EC 2.3.1.15
   Glycerol 3-phosphate + H+ + fa3coa,Iso-C15:0 CoA Isopentadecanoyl-CoA => 1-isopentadecanoyl-sn-glycerol 3-phosphate (13-methyl-tetradecanoyl, iso-C15) + CoA  (cytosol)
   Genes: ECP02999172_RS23035 or (ECP02999172_RS07145 and ECP02999172_RS17565)

110. isopentadecanoyl-1-acylglycerol-3-phosphate O-acyltransferase, EC 2.3.1.51
   1-isopentadecanoyl-sn-glycerol 3-phosphate (13-methyl-tetradecanoyl, iso-C15) + fa3coa,Iso-C15:0 CoA Isopentadecanoyl-CoA => CoA + H+ + 1,2-diisopentadecanoyl-sn-glycerol 3-phosphate (13-methyl-tetradecanoyl, iso-C15)  (cytosol)
   Genes: ECP02999172_RS17325

111. isopentadecanoyl-phosphatidate cytidylyltransferase, EC 2.7.7.41
   CTP + H+ + 1,2-diisopentadecanoyl-sn-glycerol 3-phosphate (13-methyl-tetradecanoyl, iso-C15) => CDP-1,2-diisopentadecanoylglycerol (13-methyl-tetradecanoyl, iso-C15) + Diphosphate  (cytosol)
   Genes: ECP02999172_RS00865 or ECP02999172_RS08625

112. isopentadecanoyl-CDPdiacylglycerolsn-glycerol-3-phosphate 3-phosphatidyltransferase, EC 2.7.8.5
   CDP-1,2-diisopentadecanoylglycerol (13-methyl-tetradecanoyl, iso-C15) + Glycerol 3-phosphate => CMP + H+ + Phosphatidylglycerophosphate (13-methyltetradecanoyl, iso-C15)  (cytosol)
   Genes: ECP02999172_RS11550 or ECP02999172_RS08620

113. isopentadecanoyl-Phosphatidylglycerophosphate phosphohydrolase, EC 3.1.3.27
   H2O + Phosphatidylglycerophosphate (13-methyltetradecanoyl, iso-C15) => Phosphatidylglycerol (13-methyltetradecanoyl, iso-C15) + phosphate  (cytosol)
   Genes: ECP02999172_RS02400 or ECP02999172_RS08025

114. isopentadecanoyl-CDPdiacylglycerol-serine O-phosphatidyltransferase, EC 2.7.8.8
   CDP-1,2-diisopentadecanoylglycerol (13-methyl-tetradecanoyl, iso-C15) + L-serine => CMP + H+ + Phosphatidylserine (13-methyl-tetradecanoyl, iso-C15)  (cytosol)
   Genes: ECP02999172_RS14910

115. isopentadecanoyl-phosphatidylserine decarboxylase, EC 4.1.1.65
   H+ + Phosphatidylserine (13-methyl-tetradecanoyl, iso-C15) => CO2 + Phosphatidylethanolamine (13-methyl-tetradecanoyl, iso-C15)  (cytosol)
   Genes: ECP02999172_RS23640

116. isohexadecanoyl-glycerol-3-phosphate O-acyltransferase, EC 2.3.1.15
   Glycerol 3-phosphate + H+ + fa6coa,Iso-C16:0 CoA Isohexadecanoyl-CoA => 1-isohexadecanoyl-sn-glycerol 3-phosphate (14-methyl-pentadecanoyl, iso-C16) + CoA  (cytosol)
   Genes: ECP02999172_RS23035 or (ECP02999172_RS17565 and ECP02999172_RS07145)

117. isohexadecanoyl-1-acylglycerol-3-phosphate O-acyltransferase, EC 2.3.1.51
   1-isohexadecanoyl-sn-glycerol 3-phosphate (14-methyl-pentadecanoyl, iso-C16) + fa6coa,Iso-C16:0 CoA Isohexadecanoyl-CoA => CoA + H+ + 1,2-diisohexadecanoyl-sn-glycerol 3-phosphate (14-methyl-pentadecanoyl, iso-C16)  (cytosol)
   Genes: ECP02999172_RS17325

118. isohexadecanoyl-phosphatidate cytidylyltransferase, EC 2.7.7.41
   CTP + H+ + 1,2-diisohexadecanoyl-sn-glycerol 3-phosphate (14-methyl-pentadecanoyl, iso-C16) => CDP-1,2-diisohexadecanoylglycerol (14-methyl-pentadecanoyl, iso-C16) + Diphosphate  (cytosol)
   Genes: ECP02999172_RS08625 or ECP02999172_RS00865

119. isohexadecanoyl-CDPdiacylglycerolsn-glycerol-3-phosphate 3-phosphatidyltransferase, EC 2.7.8.5
   CDP-1,2-diisohexadecanoylglycerol (14-methyl-pentadecanoyl, iso-C16) + Glycerol 3-phosphate => CMP + H+ + Phosphatidylglycerophosphate (14-methylpentadecanoyl, iso-C16)  (cytosol)
   Genes: ECP02999172_RS11550 or ECP02999172_RS08620

120. isohexadecanoyl-Phosphatidylglycerophosphate phosphohydrolase, EC 3.1.3.27
   H2O + Phosphatidylglycerophosphate (14-methylpentadecanoyl, iso-C16) => Phosphatidylglycerol (14-methylpentadecanoyl, iso-C16) + phosphate  (cytosol)
   Genes: ECP02999172_RS02400 or ECP02999172_RS08025

121. isohexadecanoyl-CDPdiacylglycerol-serine O-phosphatidyltransferase, EC 2.7.8.8
   CDP-1,2-diisohexadecanoylglycerol (14-methyl-pentadecanoyl, iso-C16) + L-serine => CMP + H+ + Phosphatidylserine (14-methyl-pentadecanoyl, iso-C16)  (cytosol)
   Genes: ECP02999172_RS14910

122. isohexadecanoyl-phosphatidylserine decarboxylase, EC 4.1.1.65
   H+ + Phosphatidylserine (14-methyl-pentadecanoyl, iso-C16) => CO2 + Phosphatidylethanolamine (14-methyl-pentadecanoyl, iso-C16)  (cytosol)
   Genes: ECP02999172_RS23640

123. isoheptadecanoyl-glycerol-3-phosphate O-acyltransferase, EC 2.3.1.15
   Glycerol 3-phosphate + fa11coa, Iso-C17:0 CoA Isoheptadecanoyl-CoA => 1-isoheptadecanoyl-sn-glycerol 3-phosphate (15-methyl-hexadecanoyl, iso-C17) + CoA  (cytosol)
   Genes: ECP02999172_RS23035 or (ECP02999172_RS17565 and ECP02999172_RS07145)

124. isoheptadecanoyl-1-acylglycerol-3-phosphate O-acyltransferase, EC 2.3.1.51
   1-isoheptadecanoyl-sn-glycerol 3-phosphate (15-methyl-hexadecanoyl, iso-C17) + fa11coa, Iso-C17:0 CoA Isoheptadecanoyl-CoA => CoA + 1,2-diisoheptadecanoyl-sn-glycerol 3-phosphate (15-methyl-hexadecanoyl, iso-C17)  (cytosol)
   Genes: ECP02999172_RS17325

125. isoheptadecanoyl-phosphatidate cytidylyltransferase, EC 2.7.7.41
   CTP + H+ + 1,2-diisoheptadecanoyl-sn-glycerol 3-phosphate (15-methyl-hexadecanoyl, iso-C17) => CDP-1,2-diisoheptadecanoylglycerol (15-methyl-hexadecanoyl, iso-C17) + Diphosphate  (cytosol)
   Genes: ECP02999172_RS08625 or ECP02999172_RS00865

126. isoheptadecanoyl-CDPdiacylglycerolsn-glycerol-3-phosphate 3-phosphatidyltransferase, EC 2.7.8.5
   CDP-1,2-diisoheptadecanoylglycerol (15-methyl-hexadecanoyl, iso-C17) + Glycerol 3-phosphate => CMP + H+ + Phosphatidylglycerophosphate (15-methyl-hexadecanoyl, iso-C17)  (cytosol)
   Genes: ECP02999172_RS11550 or ECP02999172_RS08620

127. isoheptadecanoyl-Phosphatidylglycerophosphate phosphohydrolase, EC 3.1.3.27
   H2O + Phosphatidylglycerophosphate (15-methyl-hexadecanoyl, iso-C17) => Phosphatidylglycerol (15-methyl-hexadecanoyl, iso-C17) + phosphate  (cytosol)
   Genes: ECP02999172_RS02400 or ECP02999172_RS08025

128. isoheptadecanoyl-CDPdiacylglycerol-serine O-phosphatidyltransferase, EC 2.7.8.8
   CDP-1,2-diisoheptadecanoylglycerol (15-methyl-hexadecanoyl, iso-C17) + L-serine => CMP + H+ + Phosphatidylserine (15-methyl-hexadecanoyl, iso-C17)  (cytosol)
   Genes: ECP02999172_RS14910

129. isoheptadecanoyl-phosphatidylserine decarboxylase, EC 4.1.1.65
   H+ + Phosphatidylserine (15-methyl-hexadecanoyl, iso-C17) => CO2 + Phosphatidylethanolamine (15-methyl-hexadecanoyl, iso-C17)  (cytosol)
   Genes: ECP02999172_RS23640

130. Glycerol-3-Phosphate Dehydrogenase (NAD), EC 1.1.1.94
   Glycerol 3-phosphate + NAD+ <=> Dihydroxyacetone phosphate + H+ + NADH  (cytosol)
   Genes: ECP02999172_RS20370

131. Alkaline Phosphatase, EC 3.1.3.1
   Dihydroxyacetone phosphate + H2O => glycerone + phosphate  (cytosol)
   Genes: ECP02999172_RS02215

132. glycerol-3-phosphate dehydrogenase (NADP), EC 1.1.1.94
   Glycerol 3-phosphate + NADP+ => Dihydroxyacetone phosphate + H+ + NADPH  (cytosol)
   Genes: ECP02999172_RS20370

133. glycerol-3-phosphate dehydrogenase (ubiquinone-8), EC 1.1.99.5
   Glycerol 3-phosphate + Ubiquinone-8 => Dihydroxyacetone phosphate + Ubiquinol-8  (cytosol)
   Genes: ECP02999172_RS19190 or (ECP02999172_RS13255 and ECP02999172_RS13260)

134. glycerol-3-phosphate dehydrogenase (menaquinone-8), EC 1.1.99.5
   Glycerol 3-phosphate + Menaquinone 8 => Dihydroxyacetone phosphate + Menaquinol 8  (cytosol)
   Genes: ECP02999172_RS19190 or (ECP02999172_RS13255 and ECP02999172_RS13260)

135. glycerol-3-phosphate dehydrogenase (demethylmenaquinone-8), EC 1.1.99.5
   2-Demethylmenaquinone 8 + Glycerol 3-phosphate => 2-Demethylmenaquinol 8 + Dihydroxyacetone phosphate  (cytosol)
   Genes: ECP02999172_RS19190 or (ECP02999172_RS13255 and ECP02999172_RS13260)

136. glycerol 3 phosphate dehydrogenase FAD irreversible
   FAD + Glycerol 3-phosphate => Dihydroxyacetone phosphate + FADH2  (cytosol)
   Genes: ECP02999172_RS13260 or ECP02999172_RS19190 or ECP02999172_RS13255

137. Phosphatidylserine syntase (n-C14:0), EC 2.7.8.8
   CDP-1,2-ditetradecanoylglycerol + L-serine => CMP + H+ + phosphatidylserine (ditetradecanoyl, n-C14:0)  (cytosol)
   Genes: ECP02999172_RS14910

138. Phosphatidylserine decarboxylase (n-C14:0), EC 4.1.1.65
   H+ + phosphatidylserine (ditetradecanoyl, n-C14:0) => CO2 + phosphatidylethanolamine (ditetradecanoyl, n-C14:0)  (cytosol)
   Genes: ECP02999172_RS23640

139. 6-carboxyhexanoate-CoA ligase, EC 6.2.1.14
   ATP + CoA + Pimelate => AMP + Pimeloyl-CoA + Diphosphate  (cytosol)

140. diacylglycerol kinase (n-C12:0), EC 2.7.1.107
   1,2-Diacyl-sn-glycerol (didodecanoyl, n-C12:0) + ATP => ADP + H+ + 1,2-didodecanoyl-sn-glycerol 3-phosphate  (cytosol)
   Genes: ECP02999172_RS23040

141. diacylglycerol kinase (n-C14:0), EC 2.7.1.107
   1,2-Diacyl-sn-glycerol (ditetradecanoyl, n-C14:0) + ATP => ADP + H+ + 1,2-ditetradecanoyl-sn-glycerol 3-phosphate  (cytosol)
   Genes: ECP02999172_RS23040

142. diacylglycerol kinase (n-C14:1), EC 2.7.1.107
   1,2-Diacyl-sn-glycerol (ditetradec-7-enoyl, n-C14:1) + ATP => ADP + H+ + 1,2-ditetradec-7-enoyl-sn-glycerol 3-phosphate  (cytosol)
   Genes: ECP02999172_RS23040

143. diacylglycerol kinase (n-C16:0), EC 2.7.1.107
   1,2-Diacyl-sn-glycerol (dihexadecanoyl, n-C16:0) + ATP => ADP + H+ + 1,2-dihexadecanoyl-sn-glycerol 3-phosphate  (cytosol)
   Genes: ECP02999172_RS23040

144. diacylglycerol kinase (n-C16:1), EC 2.7.1.107
   1,2-Diacyl-sn-glycerol (dihexadec-9-enoyl, n-C16:1) + ATP => ADP + H+ + 1,2-dihexadec-9-enoyl-sn-glycerol 3-phosphate  (cytosol)
   Genes: ECP02999172_RS23040

145. diacylglycerol kinase (n-C18:0), EC 2.7.1.107
   1,2-Diacyl-sn-glycerol (dioctadecanoyl, n-C18:0) + ATP => ADP + H+ + 1,2-dioctadecanoyl-sn-glycerol 3-phosphate  (cytosol)
   Genes: ECP02999172_RS23040

146. diacylglycerol kinase (n-C18:1), EC 2.7.1.107
   1,2-Diacyl-sn-glycerol (dioctadec-11-enoyl, n-C18:1) + ATP => ADP + H+ + 1,2-dioctadec-11-enoyl-sn-glycerol 3-phosphate  (cytosol)
   Genes: ECP02999172_RS23040

147. Glycerophosphodiester Phosphodiesterase (Glycerophosphocholine), EC 3.1.4.2, 3.1.4.46
   sn-Glycero-3-phosphocholine + H2O => Choline + Glycerol 3-phosphate + H+  (cytosol)
   Genes: ECP02999172_RS19305 or ECP02999172_RS13245

148. anteisoheptadecanoyl-Diacylglycerol kinase, EC 2.7.1.107
   1,2-Dianteisoheptadecanoyl-sn-glycerol + ATP => ADP + H+ + 1,2-dianteisoheptadecanoyl-sn-glycerol 3-phosphate (14-methyl-hexadecanoyl, anteiso-C17)  (cytosol)
   Genes: ECP02999172_RS23040

149. anteisopentadecanoyl-Diacylglycerol kinase, EC 2.7.1.107
   1,2-Dianteisopentadecanoyl-sn-glycerol + ATP => ADP + H+ + 1,2-dianteisopentadecanoyl-sn-glycerol 3-phosphate (12-methyl-tetradecanoyl, anteiso-C15)  (cytosol)
   Genes: ECP02999172_RS23040

150. isoheptadecanoyl-Diacylglycerol kinase, EC 2.7.1.107
   1,2-Diisoheptadecanoyl-sn-glycerol + ATP => ADP + H+ + 1,2-diisoheptadecanoyl-sn-glycerol 3-phosphate (15-methyl-hexadecanoyl, iso-C17)  (cytosol)
   Genes: ECP02999172_RS23040

151. isohexadecanoyl-Diacylglycerol kinase, EC 2.7.1.107
   1,2-Diisohexadecanoyl-sn-glycerol + ATP => ADP + H+ + 1,2-diisohexadecanoyl-sn-glycerol 3-phosphate (14-methyl-pentadecanoyl, iso-C16)  (cytosol)
   Genes: ECP02999172_RS23040

152. isopentadecanoyl-Diacylglycerol kinase, EC 2.7.1.107
   1,2-Diisopentadecanoyl-sn-glycerol + ATP => ADP + H+ + 1,2-diisopentadecanoyl-sn-glycerol 3-phosphate (13-methyl-tetradecanoyl, iso-C15)  (cytosol)
   Genes: ECP02999172_RS23040

153. isotetradecanoyl-Diacylglycerol kinase, EC 2.7.1.107
   1,2-Diisotetradecanoyl-sn-glycerol + ATP => ADP + H+ + 1,2-diisotetradecanoyl-sn-glycerol 3-phosphate (12-methyl-tridecanoyl, iso-C14)  (cytosol)
   Genes: ECP02999172_RS23040

154. Lysophospholipase L1 (2-acylglycerophosphoethanolamine, n-C12:0), EC 3.1.1.5
   1-Acyl-sn-glycero-3-phosphoethanolamine (n-C12:0) + H2O => laurate + sn-Glycero-3-phosphoethanolamine + H+  (cytosol)
   Genes: ECP02999172_RS21670

155. Glycerophosphodiester phosphodiesterase (Glycerophosphoethanolamine), EC 3.1.4.46
   sn-Glycero-3-phosphoethanolamine + H2O => Ethanolamine + Glycerol 3-phosphate + H+  (cytosol)
   Genes: ECP02999172_RS19305 or ECP02999172_RS13245

156. Lysophospholipase L1 (2-acylglycerophosphoethanolamine, n-C14:0), EC 3.1.1.5
   1-Acyl-sn-glycero-3-phosphoethanolamine (n-C14:0) + H2O => sn-Glycero-3-phosphoethanolamine + H+ + tetradecanoate (n-C14:0)  (cytosol)
   Genes: ECP02999172_RS21670

157. Lysophospholipase L1 (2-acylglycerophosphoethanolamine, n-C14:1), EC 3.1.1.5
   1-Acyl-sn-glycero-3-phosphoethanolamine (n-C14:1) + H2O => sn-Glycero-3-phosphoethanolamine + H+ + tetradecenoate (n-C14:1)  (cytosol)
   Genes: ECP02999172_RS21670

158. Lysophospholipase L1 (2-acylglycerophosphoethanolamine, n-C16:0), EC 3.1.1.5
   1-Acyl-sn-glycero-3-phosphoethanolamine (n-C16:0) + H2O => sn-Glycero-3-phosphoethanolamine + H+ + Hexadecanoate (n-C16:0)  (cytosol)
   Genes: ECP02999172_RS21670

159. Lysophospholipase L1 (2-acylglycerophosphoethanolamine, n-C16:1), EC 3.1.1.5
   1-Acyl-sn-glycero-3-phosphoethanolamine (n-C16:1) + H2O => sn-Glycero-3-phosphoethanolamine + H+ + Hexadecenoate (n-C16:1)  (cytosol)
   Genes: ECP02999172_RS21670

160. Lysophospholipase L1 (2-acylglycerophosphoethanolamine, n-C18:0), EC 3.1.1.5
   1-Acyl-sn-glycero-3-phosphoethanolamine (n-C18:0) + H2O => sn-Glycero-3-phosphoethanolamine + H+ + octadecanoate (n-C18:0)  (cytosol)
   Genes: ECP02999172_RS21670

161. Lysophospholipase L1 (2-acylglycerophosphoethanolamine, n-C18:1), EC 3.1.1.5
   1-Acyl-sn-glycero-3-phosphoethanolamine (n-C18:1) + H2O => sn-Glycero-3-phosphoethanolamine + H+ + octadecenoate (n-C18:1)  (cytosol)
   Genes: ECP02999172_RS21670

162. Lysophospholipase L1 (2-acylglycerophosphoglycerol, n-C12:0), EC 3.1.1.5
   1-Acyl-sn-glycero-3-phosphoglycerol (n-C12:0) + H2O => laurate + Glycerophosphoglycerol + H+  (cytosol)
   Genes: ECP02999172_RS21670

163. Glycerophosphodiester phosphodiesterase (Glycerophosphoglycerol), EC 3.1.4.46
   Glycerophosphoglycerol + H2O => Glycerol 3-phosphate + Glycerol + H+  (cytosol)
   Genes: ECP02999172_RS19305 or ECP02999172_RS13245

164. Lysophospholipase L1 (2-acylglycerophosphoglycerol, n-C14:0), EC 3.1.1.5
   1-Acyl-sn-glycero-3-phosphoglycerol (n-C14:0) + H2O => Glycerophosphoglycerol + H+ + tetradecanoate (n-C14:0)  (cytosol)
   Genes: ECP02999172_RS21670

165. Lysophospholipase L1 (2-acylglycerophosphoglycerol, n-C14:1), EC 3.1.1.5
   1-Acyl-sn-glycero-3-phosphoglycerol (n-C14:1) + H2O => Glycerophosphoglycerol + H+ + tetradecenoate (n-C14:1)  (cytosol)
   Genes: ECP02999172_RS21670

166. Lysophospholipase L1 (2-acylglycerophosphoglycerol, n-C16:0), EC 3.1.1.5
   1-Acyl-sn-glycero-3-phosphoglycerol (n-C16:0) + H2O => Glycerophosphoglycerol + H+ + Hexadecanoate (n-C16:0)  (cytosol)
   Genes: ECP02999172_RS21670

167. Lysophospholipase L1 (2-acylglycerophosphoglycerol, n-C16:1), EC 3.1.1.5
   1-Acyl-sn-glycero-3-phosphoglycerol (n-C16:1) + H2O => Glycerophosphoglycerol + H+ + Hexadecenoate (n-C16:1)  (cytosol)
   Genes: ECP02999172_RS21670

168. Lysophospholipase L1 (2-acylglycerophosphoglycerol, n-C18:0), EC 3.1.1.5
   1-Acyl-sn-glycero-3-phosphoglycerol (n-C18:0) + H2O => Glycerophosphoglycerol + H+ + octadecanoate (n-C18:0)  (cytosol)
   Genes: ECP02999172_RS21670

169. Lysophospholipase L1 (2-acylglycerophosphoglycerol, n-C18:1), EC 3.1.1.5
   1-Acyl-sn-glycero-3-phosphoglycerol (n-C18:1) + H2O => Glycerophosphoglycerol + H+ + octadecenoate (n-C18:1)  (cytosol)
   Genes: ECP02999172_RS21670

170. Lysophospholipase L2 (2-acylglycerophosphotidate, n-C12:0), EC 3.1.1.5
   2-dodecanoyl-sn-glycerol 3-phosphate + H2O => laurate + Glycerol 3-phosphate + 2 H+  (cytosol)
   Genes: ECP02999172_RS21670

171. Lysophospholipase L2 (2-acylglycerophosphotidate, n-C14:0), EC 3.1.1.5
   2-tetradecanoyl-sn-glycerol 3-phosphate + H2O => Glycerol 3-phosphate + 2 H+ + tetradecanoate (n-C14:0)  (cytosol)
   Genes: ECP02999172_RS21670

172. Lysophospholipase L2 (2-acylglycerophosphotidate, n-C14:1), EC 3.1.1.5
   2-tetradec-7-enoyl-sn-glycerol 3-phosphate + H2O => Glycerol 3-phosphate + 2 H+ + tetradecenoate (n-C14:1)  (cytosol)
   Genes: ECP02999172_RS21670

173. Lysophospholipase L2 (2-acylglycerophosphotidate, n-C16:0), EC 3.1.1.5
   2-hexadecanoyl-sn-glycerol 3-phosphate + H2O => Glycerol 3-phosphate + 2 H+ + Hexadecanoate (n-C16:0)  (cytosol)
   Genes: ECP02999172_RS21670

174. Lysophospholipase L2 (2-acylglycerophosphotidate, n-C16:1), EC 3.1.1.5
   2-hexadec-9-enoyl-sn-glycerol 3-phosphate + H2O => Glycerol 3-phosphate + 2 H+ + Hexadecenoate (n-C16:1)  (cytosol)
   Genes: ECP02999172_RS21670

175. Lysophospholipase L2 (2-acylglycerophosphotidate, n-C18:0), EC 3.1.1.5
   2-octadecanoyl-sn-glycerol 3-phosphate + H2O => Glycerol 3-phosphate + 2 H+ + octadecanoate (n-C18:0)  (cytosol)
   Genes: ECP02999172_RS21670

176. Lysophospholipase L2 (2-acylglycerophosphotidate, n-C18:1), EC 3.1.1.5
   2-octadec-11-enoyl-sn-glycerol 3-phosphate + H2O => Glycerol 3-phosphate + 2 H+ + octadecenoate (n-C18:1)  (cytosol)
   Genes: ECP02999172_RS21670

177. Lysophospholipase L2 (2-acylglycerophosphoethanolamine, n-C12:0), EC 3.1.1.5
   2-Acyl-sn-glycero-3-phosphoethanolamine (n-C12:0) + H2O => laurate + sn-Glycero-3-phosphoethanolamine + H+  (cytosol)
   Genes: ECP02999172_RS21670

178. Lysophospholipase L2 (2-acylglycerophosphoethanolamine, n-C14:0), EC 3.1.1.5
   2-Acyl-sn-glycero-3-phosphoethanolamine (n-C14:0) + H2O => sn-Glycero-3-phosphoethanolamine + H+ + tetradecanoate (n-C14:0)  (cytosol)
   Genes: ECP02999172_RS21670

179. Lysophospholipase L2 (2-acylglycerophosphoethanolamine, n-C14:1), EC 3.1.1.5
   2-Acyl-sn-glycero-3-phosphoethanolamine (n-C14:1) + H2O => sn-Glycero-3-phosphoethanolamine + H+ + tetradecenoate (n-C14:1)  (cytosol)
   Genes: ECP02999172_RS21670

180. Lysophospholipase L2 (2-acylglycerophosphoethanolamine, n-C16:0), EC 3.1.1.5
   2-Acyl-sn-glycero-3-phosphoethanolamine (n-C16:0) + H2O => sn-Glycero-3-phosphoethanolamine + H+ + Hexadecanoate (n-C16:0)  (cytosol)
   Genes: ECP02999172_RS21670

181. Lysophospholipase L2 (2-acylglycerophosphoethanolamine, n-C16:1), EC 3.1.1.5
   2-Acyl-sn-glycero-3-phosphoethanolamine (n-C16:1) + H2O => sn-Glycero-3-phosphoethanolamine + H+ + Hexadecenoate (n-C16:1)  (cytosol)
   Genes: ECP02999172_RS21670

182. Lysophospholipase L2 (2-acylglycerophosphoethanolamine, n-C18:0), EC 3.1.1.5
   2-Acyl-sn-glycero-3-phosphoethanolamine (n-C18:0) + H2O => sn-Glycero-3-phosphoethanolamine + H+ + octadecanoate (n-C18:0)  (cytosol)
   Genes: ECP02999172_RS21670

183. Lysophospholipase L2 (2-acylglycerophosphoethanolamine, n-C18:1), EC 3.1.1.5
   2-Acyl-sn-glycero-3-phosphoethanolamine (n-C18:1) + H2O => sn-Glycero-3-phosphoethanolamine + H+ + octadecenoate (n-C18:1)  (cytosol)
   Genes: ECP02999172_RS21670

184. Lysophospholipase L2 (2-acylglycerophosphoglycerol, n-C12:0), EC 3.1.1.5
   2-Acyl-sn-glycero-3-phosphoglycerol (n-C12:0) + H2O => laurate + Glycerophosphoglycerol + H+  (cytosol)
   Genes: ECP02999172_RS21670

185. Lysophospholipase L2 (2-acylglycerophosphoglycerol, n-C14:0), EC 3.1.1.5
   2-Acyl-sn-glycero-3-phosphoglycerol (n-C14:0) + H2O => Glycerophosphoglycerol + H+ + tetradecanoate (n-C14:0)  (cytosol)
   Genes: ECP02999172_RS21670

186. Lysophospholipase L2 (2-acylglycerophosphoglycerol, n-C14:1), EC 3.1.1.5
   2-Acyl-sn-glycero-3-phosphoglycerol (n-C14:1) + H2O => Glycerophosphoglycerol + H+ + tetradecenoate (n-C14:1)  (cytosol)
   Genes: ECP02999172_RS21670

187. Lysophospholipase L2 (2-acylglycerophosphoglycerol, n-C16:0), EC 3.1.1.5
   2-Acyl-sn-glycero-3-phosphoglycerol (n-C16:0) + H2O => Glycerophosphoglycerol + H+ + Hexadecanoate (n-C16:0)  (cytosol)
   Genes: ECP02999172_RS21670

188. Lysophospholipase L2 (2-acylglycerophosphoglycerol, n-C16:1), EC 3.1.1.5
   2-Acyl-sn-glycero-3-phosphoglycerol (n-C16:1) + H2O => Glycerophosphoglycerol + H+ + Hexadecenoate (n-C16:1)  (cytosol)
   Genes: ECP02999172_RS21670

189. Lysophospholipase L2 (2-acylglycerophosphoglycerol, n-C18:0), EC 3.1.1.5
   2-Acyl-sn-glycero-3-phosphoglycerol (n-C18:0) + H2O => Glycerophosphoglycerol + H+ + octadecanoate (n-C18:0)  (cytosol)
   Genes: ECP02999172_RS21670

190. Lysophospholipase L2 (2-acylglycerophosphoglycerol, n-C18:1), EC 3.1.1.5
   2-Acyl-sn-glycero-3-phosphoglycerol (n-C18:1) + H2O => Glycerophosphoglycerol + H+ + octadecenoate (n-C18:1)  (cytosol)
   Genes: ECP02999172_RS21670